One subsystem of KBase model GCF_000473995.1, a genome-scale metabolic model of Clostridium saccharobutylicum DSM 13864: 3 reactions and 3 genes.
The model file names no subsystems; reactions are grouped by the subsystem or pathway that their identifiers have in BiGG, VMH, KEGG or MetaCyc, so a group may be only a fragment of its pathway.

- ATP + L-Alanine + UDP-MurNAc → ADP + Phosphate + H+ + UDP-N-acetylmuramoyl-L-alanine in the cytosol. UDP-N-acetylmuramate:L-alanine ligase (ADP-forming) (EC 6.3.2.8), encoded by murC [CLSA_RS00515].
- ATP + D-Glutamate + UDP-N-acetylmuramoyl-L-alanine → ADP + Phosphate + H+ + UDP-N-acetylmuramoyl-L-alanyl-D-glutamate in the cytosol. UDP-N-acetylmuramoyl-L-alanine:D-glutamate ligase(ADP-forming) (EC 6.3.2.9), encoded by murD [CLSA_RS00740].
- L-Glutamate ⇌ D-Glutamate in the cytosol. glutamate racemase (EC 5.1.1.3), encoded by murI [CLSA_RS00235].

Subsystem: D-Glutamine and D-glutamate metabolism